Beta oxidation of odd-chain fatty acids (mitochondrial) in Homo sapiens
Subsystem of ecModel (SysBioChalmers/EnzymeConstrained_humanModels), a genome-scale metabolic model of Homo sapiens. It holds 59 reactions and 11 genes.

- (10Z)-heptadecenoyl-CoA + 7 CoA + 6 FAD + 7 H2O + 7 NAD+ => 7 acetyl-CoA + 6 FADH2 + 7 H+ + 7 NADH + propanoyl-CoA in the mitochondria. HMR 3396, no gene assigned.
- 9-heptadecenoyl-CoA + 7 CoA + 6 FAD + 7 H2O + 7 NAD+ => 7 acetyl-CoA + 6 FADH2 + 7 H+ + 7 NADH + propanoyl-CoA in the mitochondria. HMR 3397, no gene assigned.
- FAD + heneicosanoyl-CoA => pmet_HMR_3170 in the mitochondria. (arm), encoded by ACADVL or ACADM or ACAD9.
- 6.825e-06 prot_P49748 [extracellular] + pmet_HMR_3170 [mitochondria] => (2E)-heneicosenoyl-CoA [mitochondria] + FADH2 [mitochondria]. (No1), encoded by ACADVL.
- (2E)-heneicosenoyl-CoA [mitochondria] + H2O [mitochondria] + 4.9017e-08 prot_P30084 [extracellular] + 4.9017e-08 prot_P40939 [extracellular] + 4.9017e-08 prot_Q08426 [extracellular] => 3-hydroxyheneicosanoyl-CoA [mitochondria]. (No1), encoded by HADHA and EHHADH and ECHS1.
- 3-hydroxyheneicosanoyl-CoA [mitochondria] + NAD+ [mitochondria] + 1.5288e-07 prot_P40939 [extracellular] + 1.5288e-07 prot_Q16836 [extracellular] + 1.5288e-07 prot_Q99714 [extracellular] => 3-oxoheneicosanoyl-CoA [mitochondria] + H+ [mitochondria] + NADH [mitochondria]. (No1), encoded by HSD17B10 and HADHA and HADH.
- 3-oxoheneicosanoyl-CoA [mitochondria] + CoA [mitochondria] + 1.8769e-05 prot_P40939 [extracellular] + 1.8769e-05 prot_P42765 [extracellular] + 1.8769e-05 prot_P55084 [extracellular] => acetyl-CoA [mitochondria] + nonadecanoyl-CoA [mitochondria]. (No1), encoded by HADHA and HADHB and ACAA2.
- FAD + nonadecanoyl-CoA => pmet_HMR_3174 in the mitochondria. (arm), encoded by ACADVL or ACADM or ACAD9.
- 6.825e-06 prot_P49748 [extracellular] + pmet_HMR_3174 [mitochondria] => (2E)-nonadecenoyl-CoA [mitochondria] + FADH2 [mitochondria]. (No1), encoded by ACADVL.
- (2E)-nonadecenoyl-CoA [mitochondria] + H2O [mitochondria] + 4.9017e-08 prot_P30084 [extracellular] + 4.9017e-08 prot_P40939 [extracellular] + 4.9017e-08 prot_Q08426 [extracellular] => 3-hydroxynonadecanoyl-CoA [mitochondria]. (No1), encoded by HADHA and EHHADH and ECHS1.
- 3-hydroxynonadecanoyl-CoA [mitochondria] + NAD+ [mitochondria] + 1.5288e-07 prot_P40939 [extracellular] + 1.5288e-07 prot_Q16836 [extracellular] + 1.5288e-07 prot_Q99714 [extracellular] => 3-oxononadecanoyl-CoA [mitochondria] + H+ [mitochondria] + NADH [mitochondria]. (No1), encoded by HSD17B10 and HADHA and HADH.
- 3-oxononadecanoyl-CoA [mitochondria] + CoA [mitochondria] + 1.8769e-05 prot_P40939 [extracellular] + 1.8769e-05 prot_P42765 [extracellular] + 1.8769e-05 prot_P55084 [extracellular] => acetyl-CoA [mitochondria] + heptadecanoyl-CoA [mitochondria]. (No1), encoded by HADHA and HADHB and ACAA2.
- FAD + heptadecanoyl-CoA => pmet_HMR_3178 in the mitochondria. (arm), encoded by ACADVL or ACADM or ACAD9.
- 6.825e-06 prot_P49748 [extracellular] + pmet_HMR_3178 [mitochondria] => (2E)-heptadecenoyl-CoA [mitochondria] + FADH2 [mitochondria]. (No1), encoded by ACADVL.
- (2E)-heptadecenoyl-CoA [mitochondria] + H2O [mitochondria] + 4.9017e-08 prot_P30084 [extracellular] + 4.9017e-08 prot_P40939 [extracellular] + 4.9017e-08 prot_Q08426 [extracellular] => 3-hydroxyheptadecanoyl-CoA [mitochondria]. (No1), encoded by HADHA and EHHADH and ECHS1.
- 3-hydroxyheptadecanoyl-CoA [mitochondria] + NAD+ [mitochondria] + 1.5288e-07 prot_P40939 [extracellular] + 1.5288e-07 prot_Q16836 [extracellular] + 1.5288e-07 prot_Q99714 [extracellular] => 3-oxoheptadecanoyl-CoA [mitochondria] + H+ [mitochondria] + NADH [mitochondria]. (No1), encoded by HSD17B10 and HADHA and HADH.
- 3-oxoheptadecanoyl-CoA [mitochondria] + CoA [mitochondria] + 1.8769e-05 prot_P40939 [extracellular] + 1.8769e-05 prot_P42765 [extracellular] + 1.8769e-05 prot_P55084 [extracellular] => acetyl-CoA [mitochondria] + pentadecanoyl-CoA [mitochondria]. (No1), encoded by HADHA and HADHB and ACAA2.
- FAD + pentadecanoyl-CoA => pmet_HMR_3182 in the mitochondria. (arm), encoded by ACADVL or ACADM or ACAD9.
- 6.825e-06 prot_P49748 [extracellular] + pmet_HMR_3182 [mitochondria] => (2E)-pentadecenoyl-CoA [mitochondria] + FADH2 [mitochondria]. (No1), encoded by ACADVL.
- (2E)-pentadecenoyl-CoA [mitochondria] + H2O [mitochondria] + 4.9017e-08 prot_P30084 [extracellular] + 4.9017e-08 prot_P40939 [extracellular] + 4.9017e-08 prot_Q08426 [extracellular] => 3-hydroxypentadecanoyl-CoA [mitochondria]. (No1), encoded by HADHA and EHHADH and ECHS1.
- 3-hydroxypentadecanoyl-CoA [mitochondria] + NAD+ [mitochondria] + 1.5288e-07 prot_P40939 [extracellular] + 1.5288e-07 prot_Q16836 [extracellular] + 1.5288e-07 prot_Q99714 [extracellular] => 3-oxopentadecanoyl-CoA [mitochondria] + H+ [mitochondria] + NADH [mitochondria]. (No1), encoded by HSD17B10 and HADHA and HADH.
- 3-oxopentadecanoyl-CoA [mitochondria] + CoA [mitochondria] + 1.8769e-05 prot_P40939 [extracellular] + 1.8769e-05 prot_P42765 [extracellular] + 1.8769e-05 prot_P55084 [extracellular] => acetyl-CoA [mitochondria] + tridecanoyl-CoA [mitochondria]. (No1), encoded by HADHA and HADHB and ACAA2.
- FAD + tridecanoyl-CoA => pmet_HMR_3186 in the mitochondria. (arm), encoded by ACADVL or ACADM or ACAD9.
- 6.825e-06 prot_P49748 [extracellular] + pmet_HMR_3186 [mitochondria] => (2E)-tridecenoyl-CoA [mitochondria] + FADH2 [mitochondria]. (No1), encoded by ACADVL.
- (2E)-tridecenoyl-CoA [mitochondria] + H2O [mitochondria] + 4.9017e-08 prot_P30084 [extracellular] + 4.9017e-08 prot_P40939 [extracellular] + 4.9017e-08 prot_Q08426 [extracellular] => 3-hydroxytridecanoyl-CoA [mitochondria]. (No1), encoded by HADHA and EHHADH and ECHS1.
- 3-hydroxytridecanoyl-CoA [mitochondria] + NAD+ [mitochondria] + 1.5288e-07 prot_P40939 [extracellular] + 1.5288e-07 prot_Q16836 [extracellular] + 1.5288e-07 prot_Q99714 [extracellular] => 3-oxotridecanoyl-CoA [mitochondria] + H+ [mitochondria] + NADH [mitochondria]. (No1), encoded by HSD17B10 and HADHA and HADH.
- 3-oxotridecanoyl-CoA [mitochondria] + CoA [mitochondria] + 1.8769e-05 prot_P40939 [extracellular] + 1.8769e-05 prot_P42765 [extracellular] + 1.8769e-05 prot_P55084 [extracellular] => acetyl-CoA [mitochondria] + undecanoyl-CoA [mitochondria]. (No1), encoded by HADHA and HADHB and ACAA2.
- FAD + undecanoyl-CoA => pmet_HMR_3190 in the mitochondria. (arm), encoded by ACADM or ACAD9.
- 1.4468e-05 prot_P11310 [extracellular] + pmet_HMR_3190 [mitochondria] => (2E)-undecenoyl-CoA [mitochondria] + FADH2 [mitochondria]. (No1), encoded by ACADM.
- (2E)-undecenoyl-CoA [mitochondria] + H2O [mitochondria] + 4.9017e-08 prot_P30084 [extracellular] + 4.9017e-08 prot_P40939 [extracellular] + 4.9017e-08 prot_Q08426 [extracellular] => 3-hydroxyundecanoyl-CoA [mitochondria]. (No1), encoded by HADHA and EHHADH and ECHS1.
- 3-hydroxyundecanoyl-CoA [mitochondria] + NAD+ [mitochondria] + 1.5288e-07 prot_P40939 [extracellular] + 1.5288e-07 prot_Q16836 [extracellular] + 1.5288e-07 prot_Q99714 [extracellular] => 3-oxoundecanoyl-CoA [mitochondria] + H+ [mitochondria] + NADH [mitochondria]. (No1), encoded by HSD17B10 and HADHA and HADH.
- 3-oxoundecanoyl-CoA [mitochondria] + CoA [mitochondria] + 1.8769e-05 prot_P40939 [extracellular] + 1.8769e-05 prot_P42765 [extracellular] + 1.8769e-05 prot_P55084 [extracellular] => acetyl-CoA [mitochondria] + nonanoyl-CoA [mitochondria]. (No1), encoded by HADHA and HADHB and ACAA2.
- FAD + nonanoyl-CoA => pmet_HMR_3194 in the mitochondria. (arm), encoded by ACADM or ACAD9.
- 1.4468e-05 prot_P11310 [extracellular] + pmet_HMR_3194 [mitochondria] => (2E)-nonenoyl-CoA [mitochondria] + FADH2 [mitochondria]. (No1), encoded by ACADM.
- (2E)-nonenoyl-CoA [mitochondria] + H2O [mitochondria] + 4.9017e-08 prot_P30084 [extracellular] + 4.9017e-08 prot_P40939 [extracellular] + 4.9017e-08 prot_Q08426 [extracellular] => 3-hydroxynonanoyl-CoA [mitochondria]. (No1), encoded by HADHA and EHHADH and ECHS1.
- 3-hydroxynonanoyl-CoA [mitochondria] + NAD+ [mitochondria] + 1.5288e-07 prot_P40939 [extracellular] + 1.5288e-07 prot_Q16836 [extracellular] + 1.5288e-07 prot_Q99714 [extracellular] => 3-oxononanoyl-CoA [mitochondria] + H+ [mitochondria] + NADH [mitochondria]. (No1), encoded by HSD17B10 and HADHA and HADH.
- 3-oxononanoyl-CoA [mitochondria] + CoA [mitochondria] + 1.8769e-05 prot_P40939 [extracellular] + 1.8769e-05 prot_P42765 [extracellular] + 1.8769e-05 prot_P55084 [extracellular] => acetyl-CoA [mitochondria] + heptanoyl-CoA [mitochondria]. (No1), encoded by HADHA and HADHB and ACAA2.
- FAD + heptanoyl-CoA => pmet_HMR_3198 in the mitochondria. (arm), encoded by ACADM or ACAD9.
- 1.4468e-05 prot_P11310 [extracellular] + pmet_HMR_3198 [mitochondria] => (2E)-heptenoyl-CoA [mitochondria] + FADH2 [mitochondria]. (No1), encoded by ACADM.
- (2E)-heptenoyl-CoA [mitochondria] + H2O [mitochondria] + 4.9017e-08 prot_P30084 [extracellular] + 4.9017e-08 prot_P40939 [extracellular] + 4.9017e-08 prot_Q08426 [extracellular] => 3-hydroxyheptanoyl-CoA [mitochondria]. (No1), encoded by HADHA and EHHADH and ECHS1.
- 3-hydroxyheptanoyl-CoA [mitochondria] + NAD+ [mitochondria] + 1.5288e-07 prot_P40939 [extracellular] + 1.5288e-07 prot_Q16836 [extracellular] + 1.5288e-07 prot_Q99714 [extracellular] => 3-oxoheptanoyl-CoA [mitochondria] + H+ [mitochondria] + NADH [mitochondria]. (No1), encoded by HSD17B10 and HADHA and HADH.
- 3-oxoheptanoyl-CoA [mitochondria] + CoA [mitochondria] + 1.8769e-05 prot_P40939 [extracellular] + 1.8769e-05 prot_P42765 [extracellular] + 1.8769e-05 prot_P55084 [extracellular] => acetyl-CoA [mitochondria] + pentanoyl-CoA [mitochondria]. (No1), encoded by HADHA and HADHB and ACAA2.
- FAD [mitochondria] + pentanoyl-CoA [mitochondria] + 1.1338e-05 prot_P45954 [extracellular] => (2E)-pentenoyl-CoA [mitochondria] + FADH2 [mitochondria]. (No1), encoded by ACADSB.
- (2E)-pentenoyl-CoA [mitochondria] + H2O [mitochondria] + 4.9017e-08 prot_P30084 [extracellular] + 4.9017e-08 prot_P40939 [extracellular] + 4.9017e-08 prot_Q08426 [extracellular] => 3-hydroxypentanoyl-CoA [mitochondria]. (No1), encoded by HADHA and EHHADH and ECHS1.
- 3-hydroxypentanoyl-CoA [mitochondria] + NAD+ [mitochondria] + 1.5288e-07 prot_P40939 [extracellular] + 1.5288e-07 prot_Q16836 [extracellular] + 1.5288e-07 prot_Q99714 [extracellular] => 3-oxopentanoyl-CoA [mitochondria] + H+ [mitochondria] + NADH [mitochondria]. (No1), encoded by HSD17B10 and HADHA and HADH.
- 3-oxopentanoyl-CoA [mitochondria] + CoA [mitochondria] + 1.8769e-05 prot_P40939 [extracellular] + 1.8769e-05 prot_P42765 [extracellular] + 1.8769e-05 prot_P55084 [extracellular] => acetyl-CoA [mitochondria] + propanoyl-CoA [mitochondria]. (No1), encoded by HADHA and HADHB and ACAA2.
- 2.8637e-08 prot_Q9H845 [extracellular] + pmet_HMR_3198 [mitochondria] => (2E)-heptenoyl-CoA [mitochondria] + FADH2 [mitochondria]. (No2), encoded by ACAD9.
- 2.8637e-08 prot_Q9H845 [extracellular] + pmet_HMR_3194 [mitochondria] => (2E)-nonenoyl-CoA [mitochondria] + FADH2 [mitochondria]. (No2), encoded by ACAD9.
- 2.8637e-08 prot_Q9H845 [extracellular] + pmet_HMR_3190 [mitochondria] => (2E)-undecenoyl-CoA [mitochondria] + FADH2 [mitochondria]. (No2), encoded by ACAD9.
- 1.4468e-05 prot_P11310 [extracellular] + pmet_HMR_3186 [mitochondria] => (2E)-tridecenoyl-CoA [mitochondria] + FADH2 [mitochondria]. (No2), encoded by ACADM.
- 2.8637e-08 prot_Q9H845 [extracellular] + pmet_HMR_3186 [mitochondria] => (2E)-tridecenoyl-CoA [mitochondria] + FADH2 [mitochondria]. (No3), encoded by ACAD9.
- 1.4468e-05 prot_P11310 [extracellular] + pmet_HMR_3182 [mitochondria] => (2E)-pentadecenoyl-CoA [mitochondria] + FADH2 [mitochondria]. (No2), encoded by ACADM.
- 2.8637e-08 prot_Q9H845 [extracellular] + pmet_HMR_3182 [mitochondria] => (2E)-pentadecenoyl-CoA [mitochondria] + FADH2 [mitochondria]. (No3), encoded by ACAD9.
- 1.4468e-05 prot_P11310 [extracellular] + pmet_HMR_3178 [mitochondria] => (2E)-heptadecenoyl-CoA [mitochondria] + FADH2 [mitochondria]. (No2), encoded by ACADM.
- 2.8637e-08 prot_Q9H845 [extracellular] + pmet_HMR_3178 [mitochondria] => (2E)-heptadecenoyl-CoA [mitochondria] + FADH2 [mitochondria]. (No3), encoded by ACAD9.
- 1.4468e-05 prot_P11310 [extracellular] + pmet_HMR_3174 [mitochondria] => (2E)-nonadecenoyl-CoA [mitochondria] + FADH2 [mitochondria]. (No2), encoded by ACADM.
- 2.8637e-08 prot_Q9H845 [extracellular] + pmet_HMR_3174 [mitochondria] => (2E)-nonadecenoyl-CoA [mitochondria] + FADH2 [mitochondria]. (No3), encoded by ACAD9.
- 1.4468e-05 prot_P11310 [extracellular] + pmet_HMR_3170 [mitochondria] => (2E)-heneicosenoyl-CoA [mitochondria] + FADH2 [mitochondria]. (No2), encoded by ACADM.
- 2.8637e-08 prot_Q9H845 [extracellular] + pmet_HMR_3170 [mitochondria] => (2E)-heneicosenoyl-CoA [mitochondria] + FADH2 [mitochondria]. (No3), encoded by ACAD9.

Genes: ACADVL, ACADM, ACAD9, HADHA, EHHADH, ECHS1, HSD17B10, HADH, HADHB, ACAA2, ACADSB